A KEGG organism pathway
Organism: Klebsiella pneumoniae PMK1 (Prokaryotes > Bacteria > Enterobacteria > Klebsiella)
Genes are placed on KEGG's reference pathway by orthology. The organism may not use every step.

Reaction sequence 1
1) Acetyl-CoA + Oxaloacetate <=> Citrate. Citrate + CoA <=> Acetyl-CoA + H2O + Oxaloacetate (R00351, EC 2.3.3.1). Catalysed by citrate synthase: gltA_1 (PMK1_02820), gltA_2 (PMK1_03063).
2) Citrate <=> cis-Aconitate. Citrate <=> cis-Aconitate + H2O (R01325, EC 4.2.1.3). Catalysed by aconitate hydratase 2 / 2-methylisocitrate dehydratase: acnB (PMK1_02432); aconitate hydratase A / 2-methylisocitrate dehydratase: acnA (PMK1_03658).
3) cis-Aconitate <=> Isocitrate. Isocitrate <=> cis-Aconitate + H2O (R01900, EC 4.2.1.3). Catalysed by aconitate hydratase 2 / 2-methylisocitrate dehydratase: acnB; aconitate hydratase A / 2-methylisocitrate dehydratase: acnA.
4) Isocitrate => Glyoxylate. Isocitrate <=> Succinate + Glyoxylate (R00479, EC 4.1.3.1). Catalysed by isocitrate/methylisocitrate lyase: aceA (PMK1_01877).
5) Acetyl-CoA + Glyoxylate <=> (S)-Malate. (S)-Malate + CoA <=> Acetyl-CoA + H2O + Glyoxylate (R00472, EC 2.3.3.9). Catalysed by malate synthase: aceB (PMK1_01876).
6) (S)-Malate <=> Oxaloacetate. (S)-Malate + NAD+ <=> Oxaloacetate + NADH + H+ (R00342, EC 1.1.1.37). Catalysed by malate dehydrogenase: mdh_1 (PMK1_01152).

Further reactions
  Acetyl-CoA => Acetoacetyl-CoA. 2 Acetyl-CoA <=> CoA + Acetoacetyl-CoA (R00238, EC 2.3.1.9). Catalysed by acetyl-CoA C-acetyltransferase: thlA_1 (PMK1_00750), thlA_2 (PMK1_04026), thlA_3 (PMK1_04416).
  2-Phosphoglycolate => Glycolate. 2-Phosphoglycolate + H2O <=> Glycolate + Orthophosphate (R01334, EC 3.1.3.18). Catalysed by phosphoglycolate phosphatase: gph (PMK1_01261).
  Hydrogen peroxide => Oxygen. 2 Hydrogen peroxide <=> Oxygen + 2 H2O (R00009, EC 1.11.1.6). Catalysed by catalase: katE (PMK1_03615).
  Glyoxylate + L-Glutamate => 2-Oxoglutarate + Glycine. Glycine + 2-Oxoglutarate <=> Glyoxylate + L-Glutamate (R00372, EC 2.6.1.-). Catalysed by 2-aminoadipate transaminase: lysN_1 (PMK1_00891).
  Glyoxylate => Glycine. L-Alanine + Glyoxylate <=> Pyruvate + Glycine (R00369, EC 2.6.1.-). Catalysed by 2-aminoadipate transaminase: lysN_1.
  Glycine => L-Serine. 5,10-Methylenetetrahydrofolate + Glycine + H2O <=> Tetrahydrofolate + L-Serine (R00945, EC 2.1.2.1). Catalysed by glycine hydroxymethyltransferase: glyA (PMK1_00373).
  Hydroxypyruvate => D-Glycerate. D-Glycerate + NAD+ <=> Hydroxypyruvate + NADH + H+ (R01388, EC 1.1.1.81). Catalysed by glyoxylate/hydroxypyruvate/2-ketogluconate reductase: ghrB (PMK1_01416); glyoxylate/hydroxypyruvate reductase: ghrA_1 (PMK1_00452), ghrA_2 (PMK1_03395).
  Hydroxypyruvate => D-Glycerate. D-Glycerate + NADP+ <=> Hydroxypyruvate + NADPH + H+ (R01392, EC 1.1.1.79, 1.1.1.81). Catalysed by glyoxylate/hydroxypyruvate/2-ketogluconate reductase: ghrB; glyoxylate/hydroxypyruvate reductase: ghrA_1, ghrA_2.
  Glycine => Ammonia. Glycine + Tetrahydrofolate + NAD+ <=> 5,10-Methylenetetrahydrofolate + Ammonia + CO2 + NADH + H+ (R01221, EC 1.4.1.27). Catalysed by glycine cleavage system P protein (glycine dehydrogenase): gcvP (PMK1_00824); dihydrolipoyl dehydrogenase: lpdA (PMK1_02428), lpd (PMK1_02574); glycine cleavage system T protein (aminomethyltransferase): gcvT (PMK1_00826); glycine cleavage system H protein: gcvH (PMK1_00825).
  Formate <=> CO2. Formate + NAD+ <=> H+ + CO2 + NADH (R00519, EC 1.17.1.9). Catalysed by formate dehydrogenase major subunit: fdoG_1 (PMK1_01685), fdoG_2 (PMK1_01686); formate dehydrogenase iron-sulfur subunit: fdoH (PMK1_01684); formate dehydrogenase subunit gamma: fdoI (PMK1_01683).
  Glycolaldehyde <=> Glycolate. Glycolaldehyde + NAD+ + H2O <=> Glycolate + NADH + H+ (R01333, EC 1.2.1.21). Catalysed by lactaldehyde dehydrogenase / glycolaldehyde dehydrogenase: aldA (PMK1_03819).
  Glycolate <=> Glyoxylate. Glycolate + NADP+ <=> Glyoxylate + NADPH + H+ (R00465, EC 1.1.1.79). Catalysed by glyoxylate/hydroxypyruvate/2-ketogluconate reductase: ghrB; glyoxylate/hydroxypyruvate reductase: ghrA_1, ghrA_2.
  L-Glutamate => L-Glutamine. ATP + L-Glutamate + Ammonia <=> ADP + Orthophosphate + L-Glutamine (R00253, EC 6.3.1.2). Catalysed by glutamine synthetase: glnA (PMK1_01673).
  D-Glycerate <=> 2-Hydroxy-3-oxopropanoate. D-Glycerate + NAD+ <=> 2-Hydroxy-3-oxopropanoate + NADH + H+ (R01745, EC 1.1.1.60). Catalysed by 2-hydroxy-3-oxopropionate reductase: garR_1 (PMK1_01057).
  D-Glycerate <=> 2-Hydroxy-3-oxopropanoate. D-Glycerate + NADP+ <=> 2-Hydroxy-3-oxopropanoate + NADPH + H+ (R01747, EC 1.1.1.60). Catalysed by 2-hydroxy-3-oxopropionate reductase: garR_1.
  D-Glycerate => 2-Phospho-D-glycerate. D-Glycerate + ATP <=> 2-Phospho-D-glycerate + ADP (R08572, EC 2.7.1.165). Catalysed by glycerate 2-kinase: garK_1 (PMK1_00610), garK_2 (PMK1_01056), garK_3 (PMK1_04022); glycerate 2-kinase: ttuD (PMK1_03637).
  Acetate => Acetyl-CoA. ATP + Acetate + CoA <=> AMP + Diphosphate + Acetyl-CoA (R00235, EC 6.2.1.1). Catalysed by acetyl-CoA synthetase: acs (PMK1_01951).
  (R,R)-Tartaric acid <=> Oxaloacetate. (R,R)-Tartaric acid <=> Oxaloacetate + H2O (R00339, EC 4.2.1.32). Catalysed by L(+)-tartrate dehydratase alpha subunit: ttdA (PMK1_01148); L(+)-tartrate dehydratase beta subunit: ttdB (PMK1_01147).
  4-Hydroxy-2-oxoglutarate <=> Pyruvate + Glyoxylate (R00470, EC 4.1.3.42). Catalysed by 2-dehydro-3-deoxyphosphogluconate aldolase / (4S)-4-hydroxy-2-oxoglutarate aldolase: eda (PMK1_04727).
  N-Formylderivatives => Formate. 10-Formyltetrahydrofolate + H2O <=> Formate + Tetrahydrofolate (R00944, EC 3.5.1.10). Catalysed by formyltetrahydrofolate deformylase: purU (PMK1_04573).
  Ethylene glycol <=> Glycolaldehyde. Ethylene glycol + NAD+ <=> Glycolaldehyde + NADH + H+ (R01781, EC 1.1.1.77). Catalysed by lactaldehyde reductase: fucO (PMK1_00633).
  meso-Tartaric acid <=> 2-Hydroxy-3-oxosuccinate. meso-Tartaric acid + NAD+ <=> 2-Hydroxy-3-oxosuccinate + NADH + H+ (R02545, EC 1.1.1.93). Catalysed by tartrate dehydrogenase/decarboxylase / D-malate dehydrogenase: dmlA (PMK1_03355), ttuC' (PMK1_03636).
  (R,R)-Tartaric acid <=> 2-Hydroxy-3-oxosuccinate. (R,R)-Tartaric acid + NAD+ <=> 2-Hydroxy-3-oxosuccinate + NADH + H+ (R06180, EC 1.1.1.93). Catalysed by tartrate dehydrogenase/decarboxylase / D-malate dehydrogenase: dmlA, ttuC'.

This pathway is Glyoxylate and dicarboxylate metabolism - Klebsiella pneumoniae PMK1.
KEGG pathway kpx00630
Class: Metabolism > Carbohydrate metabolism

Modules complete in this genome
  Glyoxylate cycle (M00012)
  Glycine cleavage system (M00621)
